Biosynthesis of Steroids in an organism or community that the file does not name
Subsystem of iCZ946 (ecunha1996/model_analysis), a genome-scale metabolic model of an organism or community that the file does not name. It holds 4 reactions and 5 genes.

- 4alpha-Methylfecosterol -> 24-Methylenelophenol in the cytoplasm. 24-Methylenelophenol synthesis (EC 5.3.3.5), encoded by (maker_Scaffold_459-snap-gene-0.192) or (augustus_masked_Scaffold_234-abinit-gene-0.31).
- H2O + 24-Methylenelophenol -> Episterol + Methanol in the cytoplasm. 24-Methylenelophenol oxidase (EC 2.1.1.-), encoded by (maker_Scaffold_76-augustus-gene-0.253) or (maker_Scaffold_474-augustus-gene-0.106).
- Nicotinamide adenine dinucleotide + Episterol -> H+ + Nicotinamide adenine dinucleotide - reduced + 5-Dehydroepisterol in the cytoplasm. episterol oxidase (EC 1.14.21.6), encoded by maker_Scaffold_474-augustus-gene-0.106.
- H+ + Nicotinamide adenine dinucleotide - reduced + 5-Dehydroepisterol -> Nicotinamide adenine dinucleotide + 24-Methylenecholesterol in the cytoplasm. 5-Dehydroepisterol reductase (EC 1.3.1.21), encoded by maker_Scaffold_1237-snap-gene-0.34.